Cell wall biosynthesis in Salmonella enterica subsp enterica serovar Agona str SH08SF124
Subsystem of AGORA2 Salmonella enterica subsp enterica serovar Agona str SH08SF124, a genome-scale metabolic model of Salmonella enterica subsp enterica serovar Agona str SH08SF124, version 2.01. It holds 38 reactions and 40 genes.

1. R07384
   CMP + 2 H+ + Plasmenylethanolamine <-> 1-Alkenyl-2-acylglycerol + CDP-ethanolamine(1-)  (cytosol)
   Genes: F514_RS26680 or WP_000964138.1
   MetaNetX MNXR17268

2. Ethanolamine ammonia-lyase, EC 4.3.1.7
   Ethanolamine -> Acetaldehyde + Ammonium  (cytosol)
   Genes: (F514_RS30045 or WP_000769990.1) or (WP_000372344.1 or F514_RS30050) or (WP_000423763.1 or F514_RS32820)
   Rhea 15316; KEGG R00749; MetaNetX MNXR97968

3. Ethanolamine phosphorylase, EC 4.99.1.-
   Ethanolamine + phosphate -> (2-Aminoethyl)phosphonate + Hydrogen peroxide  (cytosol)
   Genes: F514_RS40095 or F514_RS27085
   MetaNetX MNXR15609

4. glucosamine-1-phosphate N-acetyltransferase, EC 2.3.1.157
   Acetyl-CoA + D-Glucosamine 1-phosphate -> N-Acetyl-D-glucosamine 1-phosphate + CoA + H+  (cytosol)
   Genes: 1262652.4.4890_5_4.peg
   MetaNetX MNXR2417

5. glutamine synthetase (uaaAgld), EC 6.3.1.2
   ATP + Ammonium + Undecaprenyl-diphospho-N-acetylmuramoyl-(N-acetylglucosamine)-L-alanyl-D-glutamyl-L-lysyl-D-alanyl-D-alanine -> ADP + H+ + phosphate + Undecaprenyl-diphospho-N-acetylmuramoyl-(N-acetylglucosamine)-L-alanyl-D-glutaminyl-L-lysyl-D-alanyl-D-alanine  (cytosol)
   Genes: F514_RS26175
   MetaNetX MNXR83019

6. Hexadecanoyl(palmitoyl)-glycerol-3-phosphate O-acyltransferase
   Glycerol 3-phosphate + fa6coa,Iso-C16:0 CoA Isohexadecanoyl-CoA <-> 1-hexadecanoyl-sn-glycerol 3-phosphate + CoA  (cytosol)
   Genes: (F514_RS27410 or WP_001272784.1) or (F514_RS32620 and F514_RS46895)
   MetaNetX MNXR80496

7. phosphoglucosamine mutase, EC 5.4.2.10
   D-Glucosamine 1-phosphate <-> D-Glucosamine 6-phosphate  (cytosol)
   Genes: 1262652.4.4766_3.peg
   MetaNetX MNXR4183

8. Stearoyl-glycerol-3-phosphate O-acyltransferase
   Glycerol 3-phosphate + Stearoyl-CoA (n-C18:0CoA) -> 1-octadecanoyl-sn-glycerol 3-phosphate + CoA  (cytosol)
   Genes: (WP_001272784.1 or F514_RS27410) or (F514_RS32620 and F514_RS46895)
   MetaNetX MNXR92341

9. Tetradecanoyl-CoA(myristoyl)-glycerol-3-phosphate O-acyltransferase
   Glycerol 3-phosphate + Tetradecanoyl-CoA (n-C14:0CoA) <-> 1-tetradecanoyl-sn-glycerol 3-phosphate + CoA  (cytosol)
   Genes: (F514_RS27410 or WP_001272784.1) or (F514_RS46895 and F514_RS32620)
   MetaNetX MNXR28660

10. dTDP-4-amino-4,6-dideoxy-D-glucose transaminase, EC 2.6.1.59
   dTDP-4-dehydro-6-deoxy-alpha-D-glucose(2-) + L-glutamate -> 2-Oxoglutarate + dTDP-4-amino-4,6-dideoxy-D-galactose  (cytosol)
   Genes: F514_RS28000
   MetaNetX MNXR76035

11. dTDP-4-amino-4,6-dideoxy-D-glucose acetyltransferase, EC 2.3.1.210
   Acetyl-CoA + dTDP-4-amino-4,6-dideoxy-D-galactose -> CoA + dTDP-4-acetamido-4,6-dideoxy-D-galactose + H+  (cytosol)
   Genes: F514_RS28005
   MetaNetX MNXR94268

12. DTDP-4-Dehydrorhamnose 3, 5-Epimerase, EC 5.1.3.13
   dTDP-4-dehydro-6-deoxy-alpha-D-glucose(2-) -> dTDP-4-dehydro-6-deoxy-L-mannose(2-)  (cytosol)
   Genes: WP_001747576.1 or F514_RS40435
   MetaNetX MNXR74752

13. myristoyl-lipoteichoic acid synthesis (n=24), linked, N-acetylglucosamine substituted, EC 2.7.8.-
   Myristoyllipoteichoic acid (n=24), linked, unsubstituted + 24 UDP-N-acetyl-alpha-D-glucosamine(2-) <-> 24 H+ + Myristoyllipoteichoic acid (n=24), linked, N-acetyl-D-glucosamine + 24 UDP  (cytosol)
   Genes: F514_RS28035
   MetaNetX MNXR67455

14. palmitoyl-lipoteichoic acid synthesis (n=24), linked, N-acetylglucosamine substituted, EC 2.7.8.-
   Palmitoyllipoteichoic acid (n=24), linked, unsubstituted + 24 UDP-N-acetyl-alpha-D-glucosamine(2-) <-> 24 H+ + Palmitoyllipoteichoic acid (n=24), linked, N-acetyl-D-glucosamine + 24 UDP  (cytosol)
   Genes: F514_RS28035
   MetaNetX MNXR67454

15. stearoyl-lipoteichoic acid synthesis (n=24), linked, N-acetylglucosamine substituted, EC 2.7.8.-
   Stearoyllipoteichoic acid (n=24), linked, unsubstituted + 24 UDP-N-acetyl-alpha-D-glucosamine(2-) <-> 24 H+ + Stearoyllipoteichoic acid (n=24), linked, N-acetyl-D-glucosamine + 24 UDP  (cytosol)
   Genes: F514_RS28035
   MetaNetX MNXR67456

16. anteisopentadecanoyl-lipoteichoic acid synthesis (n=24), linked, N-acetylglucosamine substituted, EC 2.7.8.-
   Anteisopentadecanoyllipoteichoic acid (n=24), linked, unsubstituted + 24 UDP-N-acetyl-alpha-D-glucosamine(2-) <-> Anteisopentadecanoyllipoteichoic acid (n=24), linked, N-acetyl-D-glucosamine + 24 H+ + 24 UDP  (cytosol)
   Genes: F514_RS28035
   MetaNetX MNXR67461

17. anteisoheptadecanoyl-lipoteichoic acid synthesis (n=24), linked, N-acetylglucosamine substituted, EC 2.7.8.-
   Anteisoheptadecanoyllipoteichoic acid (n=24), linked, unsubstituted + 24 UDP-N-acetyl-alpha-D-glucosamine(2-) <-> Anteisoheptadecanoyllipoteichoic acid (n=24), linked, N-acetyl-D-glucosamine + 24 H+ + 24 UDP  (cytosol)
   Genes: F514_RS28035
   MetaNetX MNXR67458

18. isotetradecanoyl-lipoteichoic acid synthesis (n=24), linked, N-acetylglucosamine substituted, EC 2.7.8.-
   Isotetradecanoyllipoteichoic acid (n=24), linked, unsubstituted + 24 UDP-N-acetyl-alpha-D-glucosamine(2-) <-> 24 H+ + Isotetradecanoyllipoteichoic acid (n=24), linked, N-acetyl-D-glucosamine + 24 UDP  (cytosol)
   Genes: F514_RS28035
   MetaNetX MNXR67459

19. isopentadecanoyl-lipoteichoic acid synthesis (n=24), linked, N-acetylglucosamine substituted, EC 2.7.8.-
   Isopentadecanoyllipoteichoic acid (n=24), linked, unsubstituted + 24 UDP-N-acetyl-alpha-D-glucosamine(2-) <-> 24 H+ + Isopentadecanoyllipoteichoic acid (n=24), linked, N-acetyl-D-glucosamine + 24 UDP  (cytosol)
   Genes: F514_RS28035
   MetaNetX MNXR67460

20. isohexadecanoyl-lipoteichoic acid synthesis (n=24), linked, N-acetylglucosamine substituted, EC 2.7.8.-
   Isohexadecanoyllipoteichoic acid (n=24), linked, unsubstituted + 24 UDP-N-acetyl-alpha-D-glucosamine(2-) <-> 24 H+ + Isohexadecanoyllipoteichoic acid (n=24), linked, N-acetyl-D-glucosamine + 24 UDP  (cytosol)
   Genes: F514_RS28035
   MetaNetX MNXR67462

21. isoheptadecanoyl-lipoteichoic acid synthesis (n=24), linked, N-acetylglucosamine substituted, EC 2.7.8.-
   Isoheptadecanoyllipoteichoic acid (n=24), linked, unsubstituted + 24 UDP-N-acetyl-alpha-D-glucosamine(2-) <-> 24 H+ + Isoheptadecanoyllipoteichoic acid (n=24), linked, N-acetyl-D-glucosamine + 24 UDP  (cytosol)
   Genes: F514_RS28035
   MetaNetX MNXR67457

22. UDP-N-acetylenolpyruvoylglucosamine reductase, EC 1.1.1.158
   H+ + NADPH + UDP-N-acetyl-3-O-(1-carboxyvinyl)-D-glucosamine -> NADP+ + UDP-N-acetylmuramate  (cytosol)
   Genes: F514_RS36650 or WP_000149799.1
   MetaNetX MNXR55988

23. UDP-N-acetylmuramoyl-L-alanine synthetase, EC 6.3.2.8
   L-alanine + ATP + UDP-N-acetylmuramate -> ADP + H+ + phosphate + UDP-N-acetylmuramoyl-L-alanine  (cytosol)
   Genes: F514_RS26660 or (WP_000919206.1 or WP_000167226.1)
   MetaNetX MNXR55986

24. UDP-N-acetylmuramoyl-L-alanyl-D-glutamate synthetase, EC 6.3.2.9
   ATP + D-Glutamate + UDP-N-acetylmuramoyl-L-alanine -> ADP + H+ + phosphate + UDP-N-acetylmuramoyl-L-alanyl-D-glutamate  (cytosol)
   Genes: F514_RS26675
   MetaNetX MNXR5205

25. UDP-N-acetylmuramoyl-L-alanyl-D-glutamate:L-lysine ligase
   ATP + L-lysine + UDP-N-acetylmuramoyl-L-alanyl-D-glutamate <-> ADP + H+ + phosphate + UDP-N-acetylmuramoyl-L-alanyl-alpha-D-glutamyl-L-lysine  (cytosol)
   Genes: WP_006493293.1 or F514_RS44820

26. UDP-N-acetylmuramoyl-L-alanyl-D-glutamyl-meso-2,6-diaminopimelate synthetase, EC 6.3.2.13
   meso-2,6-Diaminoheptanedioate + ATP + UDP-N-acetylmuramoyl-L-alanyl-D-glutamate -> ADP + H+ + phosphate + UDP-N-acetylmuramoyl-L-alanyl-D-gamma-glutamyl-meso-2,6-diaminopimelate  (cytosol)
   Genes: F514_RS26690
   MetaNetX MNXR5186

27. UDP-N-acetylmuramoyl-L-alanyl-D-glutamyl-meso-2,6-diaminopimeloyl-D-alanyl-D-alanine synthetase, EC 6.3.2.15
   D-Alanyl-D-alanine + ATP + UDP-N-acetylmuramoyl-L-alanyl-D-gamma-glutamyl-meso-2,6-diaminopimelate -> ADP + H+ + phosphate + UDP-N-acetylmuramoyl-L-alanyl-D-glutamyl-meso-2,6-diaminopimeloyl-D-alanyl-D-alanine  (cytosol)
   MetaNetX MNXR5251

28. phospho-N-acetylmuramoyl-pentapeptide-transferase (meso-2,6-diaminopimelate), EC 2.7.8.13
   Undecaprenyl phosphate + UDP-N-acetylmuramoyl-L-alanyl-D-glutamyl-meso-2,6-diaminopimeloyl-D-alanyl-D-alanine -> Undecaprenyl-diphospho-N-acetylmuramoyl-L-alanyl-D-glutamyl-meso-2,6-diaminopimeloyl-D-alanyl-D-alanine + UMP  (cytosol)
   Genes: F514_RS26680 or WP_000964138.1
   MetaNetX MNXR4101

29. UDP-N-acetylglucosamine-N-acetylmuramyl-(pentapeptide)pyrophosphoryl-undecaprenol N-acetylglucosamine transferase, EC 2.4.1.227
   UDP-N-acetyl-alpha-D-glucosamine(2-) + Undecaprenyl-diphospho-N-acetylmuramoyl-L-alanyl-D-glutamyl-meso-2,6-diaminopimeloyl-D-alanyl-D-alanine -> H+ + Undecaprenyl-diphospho-N-acetylmuramoyl-(N-acetylglucosamine)-L-ala-D-glu-meso-2,6-diaminopimeloyl-D-ala-D-ala + UDP  (cytosol)
   Genes: F514_RS26665 or WP_000016613.1
   MetaNetX MNXR55985

30. glutamine synthetase (uaagmda), EC 6.3.1.2
   ATP + Ammonium + Undecaprenyl-diphospho-N-acetylmuramoyl-(N-acetylglucosamine)-L-ala-D-glu-meso-2,6-diaminopimeloyl-D-ala-D-ala -> ADP + H+ + phosphate + Undecaprenyl-diphospho-N-acetylmuramoyl-(N-acetylglucosamine)-L-alanyl-D-glutaminyl-meso-2,6-diaminopimeloyl-D-alanyl-D-alanine  (cytosol)
   Genes: F514_RS26175
   MetaNetX MNXR83021

31. Peptidoglycan subunit synthesis
   Peptidoglycan polymer (n-1 subunits) + H+ + Undecaprenyl-diphospho-N-acetylmuramoyl-(N-acetylglucosamine)-L-ala-D-glu-meso-2,6-diaminopimeloyl-D-ala-D-ala -> Peptidoglycan polymer (n subunits) + CO2 + Undecaprenyl diphosphate  (cytosol)
   Genes: F514_RS26305 or F514_RS37690
   MetaNetX MNXR67415

32. undecaprenyl-diphosphatase, EC 3.6.1.27
   H2O + Undecaprenyl diphosphate -> H+ + phosphate + Undecaprenyl phosphate  (cytosol)
   Genes: WP_001747665.1 or WP_001281933.1 or F514_RS46885
   MetaNetX MNXR55989

33. UDP-N-acetylglucosamine:undecaprenylphosphate N-acetylglucosamine -1-phosphate transferase, EC 2.7.8.33
   UDP-N-acetyl-alpha-D-glucosamine(2-) + Undecaprenyl phosphate -> UMP + Undecaprenyl diphospho N-acetyl-glucosamine  (cytosol)
   Genes: F514_RS28035
   MetaNetX MNXR81467

34. phospho-N-acetylmuramoyl-pentapeptide-transferase (gamma-glutamate), EC 2.7.8.13
   UDP-N-acetylmuramoyl-L-alanyl-gamma-D-glutamyl-L-lysyl-D-alanyl-D-alanine + Undecaprenyl phosphate -> Undecaprenyl-diphospho-N-acetylmuramoyl-L-alanyl-gamma-D-glutamyl-L-lysyl-D-alanyl-D-alanine + UMP  (cytosol)
   Genes: WP_000964138.1 or F514_RS26680
   MetaNetX MNXR55822

35. UDP-N-acetylglucosamine-N-acetylmuramyl-(pentapeptide)pyrophosphoryl-undecaprenol N-acetylglucosamine transferase, EC 2.4.1.227
   Undecaprenyl-diphospho-N-acetylmuramoyl-L-alanyl-gamma-D-glutamyl-L-lysyl-D-alanyl-D-alanine + UDP-N-acetyl-alpha-D-glucosamine(2-) -> H+ + Undecaprenyl-diphospho-N-acetylmuramoyl-(N-acetylglucosamine)-L-alanyl-gamma-D-glutamyl-L-lysyl-D-alanyl-D-alanine + UDP  (cytosol)
   Genes: F514_RS26665 or WP_000016613.1
   MetaNetX MNXR55984

36. glutamine synthetase (uaaGgla), EC 6.3.1.2
   ATP + Ammonium + Undecaprenyl-diphospho-N-acetylmuramoyl-(N-acetylglucosamine)-L-alanyl-gamma-D-glutamyl-L-lysyl-D-alanyl-D-alanine -> ADP + H+ + phosphate + Undecaprenyl-diphospho-N-acetylmuramoyl-(N-acetylglucosamine)-L-alanyl-D-isoglutaminyl-L-lysyl-D-alanyl-D-alanine  (cytosol)
   Genes: F514_RS26175
   MetaNetX MNXR83020

37. Undecaprenyl diphosphate synthase, EC 2.5.1.31
   Farnesyl diphosphate + 8 Isopentenyl diphosphate -> 8 Diphosphate + Undecaprenyl diphosphate  (cytosol)
   Genes: F514_RS31160
   MetaNetX MNXR55990

38. URFGTT, EC 2.1.1.-
   2-Octaprenyl-6-methoxy-1,4-benzoquinone + S-Adenosyl-L-methionine -> 2-Octaprenyl-3-methyl-6-methoxy-1,4-benzoquinone + S-Adenosyl-L-homocysteine + H+  (cytosol)
   Genes: 1262652.4.594_13.peg
   MetaNetX MNXR56039

Genes: F514_RS28035, WP_006493293.1, F514_RS44820, F514_RS26680, WP_000964138.1, F514_RS30045, WP_000769990.1, WP_000372344.1, F514_RS30050, WP_000423763.1, F514_RS32820, F514_RS40095, F514_RS27085, 1262652.4.4890_5_4.peg, F514_RS26175, F514_RS27410, WP_001272784.1, F514_RS32620, F514_RS46895, F514_RS26305, F514_RS37690, 1262652.4.4766_3.peg, F514_RS28005, F514_RS28000, WP_001747576.1, F514_RS40435, F514_RS26690, F514_RS26665, WP_000016613.1, F514_RS26675, F514_RS26660, WP_000919206.1, WP_000167226.1, F514_RS36650, WP_000149799.1, WP_001747665.1, WP_001281933.1, F514_RS46885, F514_RS31160, 1262652.4.594_13.peg